Lysine Metabolism in an organism or community that the file does not name
Subsystem of iUMNK88_1353 (pascalaldo/bigg_models_data), a genome-scale metabolic model of an organism or community that the file does not name. It holds 3 reactions and 3 genes.

- Piperideine + 2 H2O + NAD+ => NADH + 5-Aminopentanoate + H+ in the cytosol. Piperideine dehydrogenase (EC 1.5.1), encoded by UMNK88_3881.
- 5-Oxopentanoate + H2O + NAD+ <=> Glutarate + NADH + 2 H+ in the cytosol. glutarate-semialdehyde:NAD+ oxidoreductase (EC 1.2.1.20), encoded by UMNK88_3330.
- CoA + ATP + Glutarate => Glutaryl-CoA + ADP + Phosphate in the cytosol. glutaryl-CoA synthetase (EC 6.2.1.6), encoded by UMNK88_765.